A KEGG organism pathway
Organism: Cervus canadensis (wapiti) (Eukaryotes > Animals > Mammals > Artiodactyla)
Derived from the reference map by orthology, which does not show that the pathway is active here.

Reaction sequence 1
(1) Glycerone phosphate <=> D-Glyceraldehyde 3-phosphate. D-Glyceraldehyde 3-phosphate <=> Glycerone phosphate (R01015, EC 5.3.1.1). Catalysed by triosephosphate isomerase (TIM): TPI1 (122423971).
(2) D-Glyceraldehyde 3-phosphate <=> 3-Phospho-D-glyceroyl phosphate. D-Glyceraldehyde 3-phosphate + Orthophosphate + NAD+ <=> 3-Phospho-D-glyceroyl phosphate + NADH + H+ (R01061, EC 1.2.1.12). Catalysed by glyceraldehyde 3-phosphate dehydrogenase (phosphorylating): GAPDH (122423367), 122428616, 122429816, 122439480, 122452169.
(3) 3-Phospho-D-glyceroyl phosphate <=> 3-Phospho-D-glycerate. ATP + 3-Phospho-D-glycerate <=> ADP + 3-Phospho-D-glyceroyl phosphate (R01512, EC 2.7.2.3). Catalysed by phosphoglycerate kinase: PGK2 (122429683), 122431240, PGK1 (122434969), 122440594, 122454293.
(4) 3-Phospho-D-glycerate <=> 2-Phospho-D-glycerate. 2-Phospho-D-glycerate <=> 3-Phospho-D-glycerate (R01518, EC 5.4.2.11). Catalysed by 2,3-bisphosphoglycerate-dependent phosphoglycerate mutase: PGAM2 (122424511), PGAM1 (122446075).
(5) 2-Phospho-D-glycerate <=> Phosphoenolpyruvate. 2-Phospho-D-glycerate <=> Phosphoenolpyruvate + H2O (R00658, EC 4.2.1.11). Catalysed by enolase 1/2/3: ENO2 (122423269), ENO4 (122445891), ENO3 (122446564), ENO1 (122452488).
(6) Phosphoenolpyruvate => Pyruvate. ATP + Pyruvate <=> ADP + Phosphoenolpyruvate (R00200, EC 2.7.1.40). Catalysed by pyruvate kinase: PKM (122443122); pyruvate kinase isozymes R/L: PKLR (122432517).

Reaction sequence 2
(1) Ammonia => Carbamoyl phosphate. 2 ATP + Ammonia + CO2 + H2O <=> 2 ADP + Orthophosphate + Carbamoyl phosphate (R00149, EC 6.3.4.16). Catalysed by carbamoyl-phosphate synthase (ammonia): CPS1 (122426621).
(2) Carbamoyl phosphate + L-Ornithine => L-Citrulline. Carbamoyl phosphate + L-Ornithine <=> Orthophosphate + L-Citrulline (R01398, EC 2.1.3.3). Catalysed by ornithine carbamoyltransferase: OTC (122435951).
(3) L-Citrulline + L-Aspartate => N-(L-Arginino)succinate. ATP + L-Citrulline + L-Aspartate <=> AMP + Diphosphate + N-(L-Arginino)succinate (R01954, EC 6.3.4.5). Catalysed by argininosuccinate synthase: ASS1 (122442275).
(4) N-(L-Arginino)succinate => L-Arginine + Fumarate. N-(L-Arginino)succinate <=> Fumarate + L-Arginine (R01086, EC 4.3.2.1). Catalysed by argininosuccinate lyase: ASL (122433411).
(5) L-Arginine => L-Ornithine + Urea. L-Arginine + H2O <=> L-Ornithine + Urea (R00551, EC 3.5.3.1). Catalysed by arginase: 122432410, ARG1 (122433934), ARG2 (122443778).

Reaction sequence 3
(1) D-Fructose 6-phosphate + D-Glyceraldehyde 3-phosphate <=> D-Erythrose 4-phosphate + D-Xylulose 5-phosphate (R01067, EC 2.2.1.1). Catalysed by transketolase: TKTL2 (122422378), TKT (122424643), TKTL1 (122434835).
(2) D-Erythrose 4-phosphate + D-Fructose 6-phosphate <=> Sedoheptulose 7-phosphate + D-Glyceraldehyde 3-phosphate. Sedoheptulose 7-phosphate + D-Glyceraldehyde 3-phosphate <=> D-Erythrose 4-phosphate + D-Fructose 6-phosphate (R08575, EC 2.2.1.2). Catalysed by transaldolase: TALDO1 (122430877).
(3) Sedoheptulose 7-phosphate + D-Glyceraldehyde 3-phosphate <=> D-Ribose 5-phosphate + D-Xylulose 5-phosphate (R01641, EC 2.2.1.1). Catalysed by transketolase: TKTL2, TKT, TKTL1.
(4) D-Xylulose 5-phosphate <=> D-Ribulose 5-phosphate. D-Ribulose 5-phosphate <=> D-Xylulose 5-phosphate (R01529, EC 5.1.3.1). Catalysed by ribulose-phosphate 3-epimerase: RPE (122426814).
(5) D-Ribulose 5-phosphate <=> D-Ribose 5-phosphate. D-Ribose 5-phosphate <=> D-Ribulose 5-phosphate (R01056, EC 5.3.1.6). Catalysed by ribose 5-phosphate isomerase A: RPIA (122441771).

Reaction sequence 4
(1) Oxaloacetate + Acetyl-CoA => Citrate. Citrate + CoA <=> Acetyl-CoA + H2O + Oxaloacetate (R00351, EC 2.3.3.1). Catalysed by citrate synthase: CS (122427308).
(2) Citrate => Isocitrate. Citrate <=> cis-Aconitate + H2O (R01325, EC 4.2.1.3). Catalysed by aconitate hydratase: ACO2 (122423078), 122453014. Then: Isocitrate <=> cis-Aconitate + H2O (R01900, EC 4.2.1.3). Catalysed by aconitate hydratase: ACO2, 122453014. Alternatively: Citrate <=> Isocitrate (R01324, EC 4.2.1.3). Catalysed by aconitate hydratase: ACO2, 122453014.
(3) Isocitrate => 2-Oxoglutarate. Isocitrate + NADP+ <=> Oxalosuccinate + NADPH + H+ (R01899, EC 1.1.1.42). Catalysed by isocitrate dehydrogenase: IDH2 (122419806), IDH1 (122426424). Then: Oxalosuccinate <=> 2-Oxoglutarate + CO2 (R00268, EC 1.1.1.42). Catalysed by isocitrate dehydrogenase: IDH2, IDH1. Alternatively: Isocitrate + NADP+ <=> 2-Oxoglutarate + CO2 + NADPH + H+ (R00267, EC 1.1.1.42). Catalysed by isocitrate dehydrogenase: IDH2, IDH1. Alternatively: Isocitrate + NAD+ <=> 2-Oxoglutarate + CO2 + NADH + H+ (R00709, EC 1.1.1.41). Catalysed by isocitrate dehydrogenase (NAD+): IDH3G (122434502), IDH3B (122448118), IDH3A (122455036).

Reaction sequence 5
(1) 3-Phospho-D-glycerate <=> 3-Phosphonooxypyruvate. 3-Phospho-D-glycerate + NAD+ <=> 3-Phosphonooxypyruvate + NADH + H+ (R01513, EC 1.1.1.95). Catalysed by D-3-phosphoglycerate dehydrogenase / 2-oxoglutarate reductase: PHGDH (122435337).
(2) 3-Phosphonooxypyruvate <=> O-Phospho-L-serine. O-Phospho-L-serine + 2-Oxoglutarate <=> 3-Phosphonooxypyruvate + L-Glutamate (R04173, EC 2.6.1.52). Catalysed by phosphoserine aminotransferase: 122453185.
(3) O-Phospho-L-serine => L-Serine. O-Phospho-L-serine + H2O <=> L-Serine + Orthophosphate (R00582, EC 3.1.3.3). Catalysed by phosphoserine phosphatase: PSPH (122432795).

Reaction sequence 6
(1) L-Glutamate => L-Glutamyl 5-phosphate. ATP + L-Glutamate <=> ADP + L-Glutamyl 5-phosphate (R00239, EC 2.7.2.11). Catalysed by delta-1-pyrroline-5-carboxylate synthetase: ALDH18A1 (122446088).
(2) L-Glutamyl 5-phosphate => L-Glutamate 5-semialdehyde. L-Glutamate 5-semialdehyde + Orthophosphate + NADP+ <=> L-Glutamyl 5-phosphate + NADPH + H+ (R03313, EC 1.2.1.41). Catalysed by delta-1-pyrroline-5-carboxylate synthetase: ALDH18A1.
(3) L-Glutamate 5-semialdehyde => (S)-1-Pyrroline-5-carboxylate. L-Glutamate 5-semialdehyde <=> (S)-1-Pyrroline-5-carboxylate + H2O (R03314). Non-enzymatic.
(4) (S)-1-Pyrroline-5-carboxylate => L-Proline. L-Proline + NADP+ <=> (S)-1-Pyrroline-5-carboxylate + NADPH + H+ (R01251, EC 1.5.1.2). Catalysed by pyrroline-5-carboxylate reductase: PYCR1 (122438604), PYCR3 (122451458), PYCR2 (122452381).

Reaction sequence 7
(1) L-Serine + L-Homocysteine => L-Cystathionine. L-Serine + L-Homocysteine <=> L-Cystathionine + H2O (R01290, EC 4.2.1.22). Catalysed by cystathionine beta-synthase: CBS (122445387).
(2) L-Cystathionine => L-Cysteine. L-Cystathionine + H2O <=> L-Cysteine + Ammonia + 2-Oxobutanoate (R01001, EC 4.4.1.1). Catalysed by cystathionine gamma-lyase: CTH (122436832).

Further reactions
* 3-Methyl-2-oxobutanoic acid <=> L-Valine. L-Valine + 2-Oxoglutarate <=> 3-Methyl-2-oxobutanoic acid + L-Glutamate (R01214, EC 2.6.1.42). Catalysed by branched-chain amino acid aminotransferase: BCAT2 (122420323), BCAT1 (122423309).
* (S)-3-Methyl-2-oxopentanoic acid <=> L-Isoleucine. L-Isoleucine + 2-Oxoglutarate <=> (S)-3-Methyl-2-oxopentanoic acid + L-Glutamate (R02199, EC 2.6.1.42). Catalysed by branched-chain amino acid aminotransferase: BCAT2, BCAT1.
* L-Homocysteine => L-Methionine. 5-Methyltetrahydrofolate + L-Homocysteine <=> Tetrahydrofolate + L-Methionine (R00946, EC 2.1.1.13). Catalysed by 5-methyltetrahydrofolate--homocysteine methyltransferase: MTR (122446599).
* L-Glutamate => N-Acetyl-L-glutamate. Acetyl-CoA + L-Glutamate <=> CoA + N-Acetyl-L-glutamate (R00259, EC 2.3.1.1). Catalysed by N-acetylglutamate synthase: NAGS (122440732).
* L-Threonine => 2-Oxobutanoate. L-Threonine <=> 2-Oxobutanoate + Ammonia (R00996, EC 4.3.1.19). Catalysed by L-serine/L-threonine ammonia-lyase: SDS (122423051), SDSL (122423058).
* L-Methionine => S-Adenosyl-L-methionine. Orthophosphate + Diphosphate + S-Adenosyl-L-methionine <=> ATP + L-Methionine + H2O (R00177, EC 2.5.1.6). Catalysed by S-adenosylmethionine synthetase: 122423910, MAT2B (122439594), MAT2A (122441739), MAT1A (122446710).
* N-Acetylornithine => L-Ornithine. N-Acetylornithine + H2O <=> Acetate + L-Ornithine (R00669, EC 3.5.1.14). Catalysed by aminoacylase: ACY1 (122424698).
* D-Fructose 6-phosphate <=> D-Fructose 1,6-bisphosphate. ATP + D-Fructose 6-phosphate <=> ADP + D-Fructose 1,6-bisphosphate (R00756, EC 2.7.1.11). Catalysed by 6-phosphofructokinase 1: PFKM (122427814), PFKL (122445406), PFKP (122447904).
* D-Fructose 1,6-bisphosphate <=> D-Glyceraldehyde 3-phosphate. D-Fructose 1,6-bisphosphate <=> Glycerone phosphate + D-Glyceraldehyde 3-phosphate (R01068, EC 4.1.2.13). Catalysed by fructose-bisphosphate aldolase, class I: ALDOB (122431997), ALDOA (122433601), ALDOC (122448485).
* Phenylpyruvate => L-Phenylalanine. L-Phenylalanine + 2-Oxoglutarate <=> Phenylpyruvate + L-Glutamate (R00694, EC 2.6.1.1). Catalysed by aspartate aminotransferase, cytoplasmic: GOT1L1 (122432603), GOT1 (122446100), 122446696; aspartate aminotransferase, mitochondrial: GOT2 (122420717).
* 3-(4-Hydroxyphenyl)pyruvate => L-Tyrosine. L-Tyrosine + 2-Oxoglutarate <=> 3-(4-Hydroxyphenyl)pyruvate + L-Glutamate (R00734, EC 2.6.1.1). Catalysed by aspartate aminotransferase, cytoplasmic: GOT1L1, GOT1, 122446696; aspartate aminotransferase, mitochondrial: GOT2.
* D-Ribose 5-phosphate => 5-Phospho-alpha-D-ribose 1-diphosphate. ATP + D-Ribose 5-phosphate <=> AMP + 5-Phospho-alpha-D-ribose 1-diphosphate (R01049, EC 2.7.6.1). Catalysed by ribose-phosphate pyrophosphokinase: PRPS1 (122435060), PRPS2 (122435170), PRPS1L1 (122437755).
* Pyruvate => Oxaloacetate. ATP + Pyruvate + HCO3- <=> ADP + Orthophosphate + Oxaloacetate (R00344, EC 6.4.1.1). Catalysed by pyruvate carboxylase: PC (122430503).
* L-Aspartate <=> Oxaloacetate. L-Aspartate + 2-Oxoglutarate <=> Oxaloacetate + L-Glutamate (R00355, EC 2.6.1.1). Catalysed by aspartate aminotransferase, cytoplasmic: GOT1L1, GOT1, 122446696; aspartate aminotransferase, mitochondrial: GOT2.
* L-Aspartate => L-Asparagine. ATP + L-Aspartate + L-Glutamine + H2O <=> AMP + Diphosphate + L-Asparagine + L-Glutamate (R00578, EC 6.3.5.4). Catalysed by asparagine synthase (glutamine-hydrolysing): ASNS (122438123).
* L-Glutamate => L-Glutamine. ATP + L-Glutamate + Ammonia <=> ADP + Orthophosphate + L-Glutamine (R00253, EC 6.3.1.2). Catalysed by glutamine synthetase: 122434077, GLUL (122452055).
* L-Threonine <=> Glycine. L-Threonine <=> Glycine + Acetaldehyde (R00751, EC 4.1.2.48). Catalysed by threonine aldolase: 122437619.
* Glycine <=> L-Serine. 5,10-Methylenetetrahydrofolate + Glycine + H2O <=> Tetrahydrofolate + L-Serine (R00945, EC 2.1.2.1). Catalysed by glycine hydroxymethyltransferase: SHMT2 (122427446), SHMT1 (122444022).
* L-Serine => Pyruvate. L-Serine <=> Pyruvate + Ammonia (R00220, EC 4.3.1.17, 4.3.1.19). Catalysed by L-serine/L-threonine ammonia-lyase: SDS, SDSL.
* 2-Oxoglutarate <=> L-Glutamate. L-Alanine + 2-Oxoglutarate <=> Pyruvate + L-Glutamate (R00258, EC 2.6.1.2). Catalysed by alanine transaminase: GPT2 (122420733), GPT (122451428).
* (S)-1-Pyrroline-5-carboxylate => L-Proline. L-Proline + NAD+ <=> (S)-1-Pyrroline-5-carboxylate + NADH + H+ (R01248, EC 1.5.1.2). Catalysed by pyrroline-5-carboxylate reductase: PYCR1, PYCR3, PYCR2.
* L-Phenylalanine => L-Tyrosine. Tetrahydrobiopterin + L-Phenylalanine + Oxygen <=> Dihydrobiopterin + L-Tyrosine + H2O (R01795, EC 1.14.16.1). Catalysed by phenylalanine-4-hydroxylase: PAH (122423811).
* L-Leucine <=> 4-Methyl-2-oxopentanoate. L-Leucine + 2-Oxoglutarate <=> 4-Methyl-2-oxopentanoate + L-Glutamate (R01090, EC 2.6.1.42). Catalysed by branched-chain amino acid aminotransferase: BCAT2, BCAT1.

Name of this pathway: Biosynthesis of amino acids - Cervus canadensis (wapiti)
KEGG pathway ccad01230
Class: Pathway map

This map presents a modular architecture of the biosynthesis pathways of twenty amino acids, which may be viewed as consisting of the core part and its extensions. The core part is the KEGG module for conversion of three-carbon compounds from glyceraldehyde-3P to pyruvate, together with the pathways around serine and glycine. This KEGG module is the most conserved one in the KEGG MODULE database and is found in almost all the completely sequenced genomes. The extensions are the pathways containing the reaction modules RM001, RM033, RM032, and RM002 for biosynthesis of branched-chain amino acids (left) and basic amino acids (bottom), and the pathways for biosynthesis of histidine and aromatic amino acids (top right). It is interesting to note that the so-called essential amino acids that cannot be synthesized in human and other organisms generally appear in these extensions. Furthermore, the bottom extension of basic amino acids appears to be most divergent containing multiple pathways for lysine biosynthesis and multiple gene sets for arginine biosynthesis.

Modules complete in this genome
* Serine biosynthesis, glycerate-3P => serine (M00020)
* Urea cycle (M00029)
* Cysteine biosynthesis, homocysteine + serine => cysteine (M00338)
* Citrate cycle, first carbon oxidation, oxaloacetate => 2-oxoglutarate (M00010)
* Glycolysis, core module involving three-carbon compounds (M00002)
* PRPP biosynthesis, ribose-5P => PRPP (M00005)
* Pentose phosphate pathway, non-oxidative phase, fructose-6P => ribose-5P (M00007)
* Proline biosynthesis, glutamate => proline (M00015)
* Arginine biosynthesis, ornithine => arginine (M00844)
